# Cardiolipin Biosynthesis CL(11:0/11:0/i-14:0/16:0) (PW184523)

Organism: Homo sapiens
Category: Metabolic

## Summary
Cardiolipin (CL) is an important component of the inner mitochondrial membrane where it constitutes about 20% of the total lipid composition. It is essential for the optimal function of numerous enzymes that are involved in mitochondrial energy metabolism (Wikipedia). Cardiolipin biosynthesis occurs mainly in the mitochondria, but there also exists an alternative synthesis route for CDP-diacylglycerol that takes place in the endoplasmic reticulum. This second route may supplement this pathway. All membrane-localized enzymes are coloured dark green in the image. First, dihydroxyacetone phosphate (or glycerone phosphate) from glycolysis is used by the cytosolic enzyme glycerol-3-phosphate dehydrogenase [NAD(+)] to synthesize sn-glycerol 3-phosphate. Second, the mitochondrial outer membrane enzyme glycerol-3-phosphate acyltransferase esterifies an acyl-group to the sn-1 position of sn-glycerol 3-phosphate to form 1-acyl-sn-glycerol 3-phosphate (lysophosphatidic acid or LPA). Third, the enzyme 1-acyl-sn-glycerol-3-phosphate acyltransferase converts LPA into phosphatidic acid (PA or 1,2-diacyl-sn-glycerol 3-phosphate) by esterifying an acyl-group to the sn-2 position of the glycerol backbone. PA is then transferred to the inner mitochondrial membrane to continue cardiolipin synthesis. Fourth, magnesium-dependent phosphatidate cytidylyltransferase catalyzes the conversion of PA into CDP-diacylglycerol. Fifth, CDP-diacylglycerol--glycerol-3-phosphate 3-phosphatidyltransferase synthesizes phosphatidylglycerophosphate (PGP). Sixth, phosphatidylglycerophosphatase and protein-tyrosine phosphatase dephosphorylates PGP to form phosphatidylglycerol (PG). Last, cardiolipin synthase catalyzes the synthesis of cardiolipin by transferring a phosphatidyl group from a second CDP-diacylglycerol to PG. It requires a divalent metal cation cofactor.

## Proteins
Glycerol-3-phosphate dehydrogenase [NAD(+)], cytoplasmic (GPD1, P21695); 1-Acyl-sn-glycerol-3-phosphate acyltransferase epsilon (AGPAT5, Q9NUQ2); Phosphatidate cytidylyltransferase 2 (CDS2, O95674); CDP-diacylglycerol--glycerol-3-phosphate 3-phosphatidyltransferase, mitochondrial (PGS1, Q32NB8); Phosphatidylglycerophosphatase and protein-tyrosine phosphatase 1 (PTPMT1, Q8WUK0); Cardiolipin synthase (CRLS1, Q9UJA2); Glycerol-3-phosphate acyltransferase

## Genes in the diagram
GPAM

## Metabolites
Coenzyme A; Cytidine monophosphate; Cytidine triphosphate; Dihydroxyacetone phosphate; Glycerol 3-phosphate; Hydrogen Ion; NAD; NADH; PG(16:0/16:0); Phosphate; Pyrophosphate; Undecanoyl-CoA; Water

## Reactions among these elements
1. Dihydroxyacetone phosphate + NADH => Glycerol 3-phosphate + NAD; catalysed by Glycerol-3-phosphate dehydrogenase [NAD(+)], cytoplasmic (GPD1)

## References
PMID 16678169, PMID 21173190, PMID 22409430, PMID 16460752